EMBL GEMs Neorickettsia sennetsu str Miyayama: genome-scale metabolic model of Neorickettsia sennetsu str Miyayama
Built automatically with CarveMe from the RefSeq genome (Machado et al. 2018, PMID 30192979).

The model has 698 reactions, 592 metabolites and 176 genes. Metabolites by compartment: cytosol 448, periplasm 75, extracellular space 69.
The model file names no subsystems; reactions are grouped by the subsystem or pathway that their identifiers have in BiGG, VMH, KEGG or MetaCyc, so a group may be only a fragment of its pathway.

Subsystems (reactions, genes):
- Glycerophospholipid metabolism: 80, 8
- Cofactor and Prosthetic Group Biosynthesis: 76, 51
- Exchange and demand reactions: 72, 0
- Cell Envelope Biosynthesis: 64, 7
- Nucleotide Salvage Pathway: 56, 16
- Transport, Inner Membrane: 50, 4
- Transport: 32, 5
- Transport, extracellular: 25, 7
- Purine and Pyrimidine Biosynthesis: 23, 20
- Inorganic Ion Transport and Metabolism: 20, 6
- Citric Acid Cycle: 12, 8
- Lysine metabolism: 11, 2
- Alternate Carbon Metabolism: 11, 8
- Tyrosine, Tryptophan, and Phenylalanine Metabolism: 11, 3
- Glycolysis / Gluconeogenesis: 11, 10
- Transport, Outer Membrane Porin: 10, 0
- Cysteine Metabolism: 10, 8
- Membrane Lipid Metabolism: 8, 5
- Folate Metabolism: 8, 3
- Aromatic Compound degradation: 7, 0
- Pentose phosphate pathway: 7, 5
- 4 hydroxyphenylacetate catabolism: 6, 1
- Arginine and proline metabolism: 6, 3
- Reactions with no subsystem: 6, 3
- Methionine Metabolism: 4, 1
- Transport, Outer Membrane: 3, 0
- Nucleotide Metabolism: 3, 3
- TCA cycle: 3, 3
- Alanine and Aspartate Metabolism: 3, 1
- Glycine and Serine Metabolism: 3, 2
- Glutamate metabolism: 3, 2
- Anaplerotic Reactions: 3, 3
- Vitamins and Cofactor Biosynthesis: 2, 2
- Nucleotides and nucleic acids: 2, 1
- Nucleotides: 2, 1
- Purine metabolism: 2, 0
- Pyrimidine metabolism: 2, 2
- Folate biosynthesis: 2, 2
- Riboflavin metabolism: 2, 3
- Fatty Acid Metabolism: 2, 0
- ATP-driven transport: 2, 0
- Biomass and maintenance functions: 2, 2
- Amino Acid Metabolism: 2, 0
- Pyruvate metabolism: 2, 0
- Aromatic Compounds Degradation, B Ketoadipate pathway: 1, 0
- Benzoate degradation: 1, 0
- Tyrosine metabolism: 1, 0
- Purine metabolism (De novo): 1, 2
- IMP Biosynthesis: 1, 0
- Ubiquinone Biosynthesis: 1, 0
- Threonine and Lysine Metabolism: 1, 1
- Glycine, serine and threonine metabolism: 1, 0
- One carbon pool by folate: 1, 0
- Glutathione metabolism: 1, 0
- Butanoate metabolism: 1, 0
- Citrate cycle (TCA cycle): 1, 1
- ICIT transport: 1, 0
- Channel-type facilitator: 1, 3
- Carbohydrates and related molecules: 1, 0
- Polyprenyl Metabolism: 1, 1
- NAD Metabolism: 1, 1
- Nitrite metabolism: 1, 1
- Propanoate metabolism: 1, 1
- Central Metabolism: 1, 1
- Histidine metabolism: 1, 1
- Pentose and glucuronate interconversions: 1, 0
- Oxidoreduction of electron transfer metabolites: 1, 0
- Sulfur metabolism: 1, 0
- Cofactor and Prosthetic Group Metabolism: 1, 2
- Glycine, serine, alanine, and threonine metabolism: 1, 1
- Oxidative Phosphorylation: 1, 4

Biomass reaction Biomass reaction: 0.000215957 10-Formyltetrahydrofolate + 0.497466 L-Alanine + 0.000215957 S-Adenosyl-L-methionine + 0.286451 L-Arginine + 0.233442 L-Asparagine + 0.233442 L-Aspartate + 52.4155 ATP + 0.00504062 Calcium + 0.00504062 Chloride + 0.000557809 Coenzyme A + 9.68419e-05 Co2+ + 0.129292 CTP + 0.000686609 Cu2+ + 0.0886878 L-Cysteine + 0.0253397 DATP + 0.0261638 DCTP + 0.0261638 DGTP + 0.0253397 DTTP + 0.000215957 Flavin adenine dinucleotide oxidized + 0.00650293 Fe2+ + 0.00756142 Fe3+ + 0.254849 L-Glutamine + 0.254849 L-Glutamate + 0.59329 Glycine + 0.208303 GTP + 47.0666 H2O + 0.0917461 L-Histidine + 0.281354 L-Isoleucine + 0.189029 Potassium + 0.436303 L-Leucine + 0.332324 L-Lysine + 0.148832 L-Methionine + 0.00840103 Magnesium + 0.000215957 5,10-Methylenetetrahydrofolate + 0.000669178 Mn2+ + 9.68419e-05 Menaquinol 8 + 0.00177318 Nicotinamide adenine dinucleotide + 0.000432883 Nicotinamide adenine dinucleotide phosphate + 0.179414 L-Phenylalanine + 0.214074 L-Proline + 0.000215957 Pyridoxal 5'-phosphate + 0.000215957 Riboflavin + 0.208977 L-Serine + 0.004201 Sulfate + 0.000215957 5,6,7,8-Tetrahydrofolate + 0.000215957 Thiamine diphosphate + 0.245675 L-Threonine + 0.0550478 L-Tryptophan + 0.133541 L-Tyrosine + 0.0968419 Undecaprenyl-diphospho-N-acetylmuramoyl-(N-acetylglucosamine)-L-ala-D-glu-meso-2,6-diaminopimeloyl-D-ala-D-ala + 0.139553 UTP + 0.409798 L-Valine + 0.000330231 Zinc => 52.2462 ADP + 52.2462 H+ + 52.242 Phosphate + 0.749462 Diphosphate